One subsystem of Generated by homology with MetaCyc database (JunGeng/Microbiota-D3), a genome-scale metabolic model of an organism or community that the file does not name: 3 reactions and 2 genes.

reaction | equation | compartment | EC | gene rule | PMID
dTDP kinase | ATP + dTDP => ADP + dTTP | system | 2.7.4.6 | WP_002566493.1 | -
CDP reductase | CDP + Red-Thioredoxin => dCDP + Ox-Thioredoxin + H2O | system | 1.17.4.1 | WP_002576666.1 | -
dCDP kinase | ATP + dCDP => ADP + dCTP | system | 2.7.4.6 | WP_002566493.1 | -

Genes: WP_002566493.1, WP_002576666.1

Subsystem: pyrimidine deoxyribonucleotides de novo biosynthesis III